One subsystem of Path2Models BMID000000140882, a genome-scale metabolic model of Streptococcus pyogenes serotype M1 (strain ATCC BAA-947 / MGAS5005): 6 reactions and 6 genes.
The model assigns no subsystems; reactions are grouped by the KEGG pathway of their KEGG reaction, so a group may be only a fragment of its pathway. Arrows are two-way because the pipeline did not curate directions.

- H2O + (2E)-Octadecenoyl-[acp] <=> 3-Hydroxyoctadecanoyl-[acp] in the intracellular. R07764 (EC 4.2.1.134), encoded by M5005_Spy_1487. KEGG R07764.
- H(+) + 3-Oxostearoyl-[acp] + NADPH <=> 3-Hydroxyoctadecanoyl-[acp] + NADP(+) in the intracellular. R07763 (EC 1.1.1.100), encoded by M5005_Spy_0359 or M5005_Spy_1490. KEGG R07763.
- H(+) + 3-oxooctadecanoyl-CoA(4-) + NADPH <=> 3-hydroxyoctadecanoyl-CoA(4-) + NADP(+) in the intracellular. R07759 (EC 1.1.1.-, 1.1.1.211, 1.1.1.330), encoded by M5005_Spy_0359 or M5005_Spy_1490. KEGG R07759.
- CO(2) + 3-Oxostearoyl-[acp] + holo-[acyl-carrier protein] <=> carboxyacetyl-[acyl-carrier protein] + palmitoyl-[acyl-carrier protein] in the intracellular. R07762 (EC 2.3.1.179, 2.3.1.199, 2.3.1.41), encoded by M5005_Spy_1489. KEGG R07762.
- H(+) + NADH(2-) + (2E)-Octadecenoyl-[acp] <=> Octadecanoyl-[acyl-carrier protein] + NAD(+) in the intracellular. R07765 (EC 1.3.1.93), encoded by M5005_Spy_1492. KEGG R07765.
- H2O + palmitoyl-CoA <=> H(+) + palmitate + CoA in the intracellular. Palmitoyl-CoA hydrolase (EC 3.1.2.2, 3.1.2.22), encoded by M5005_Spy_0433. KEGG R01274.

Genes: M5005_Spy_1487, M5005_Spy_1489, M5005_Spy_0359, M5005_Spy_1490, M5005_Spy_1492, M5005_Spy_0433

Subsystem: Biosynthesis of unsaturated fatty acids